One subsystem of AGORA2 Lactobacillus iners SPIN 2503V10 D, a genome-scale metabolic model of Lactobacillus iners SPIN 2503V10 D, version 2.01: 4 reactions and 4 genes.
Reactions are grouped by the subsystem they have in other AGORA2 strains.

reaction | equation | compartment | EC | gene rule | PMID
glutamate racemase | D-Glutamate <-> L-glutamate | cytoplasm | 5.1.1.3 | 879296.3.668.peg | -
ATP:L-glutamate 1-phosphotransferase | ATP + L-glutamate + H+ <-> ADP + L-Glutamyl 1-phosphate | cytoplasm | - | G6Z82_RS05025 or HMPREF9215_RS02230 | -
Glutamine Synthetase | ATP + L-glutamate + Ammonium -> ADP + L-glutamine + H+ + phosphate | cytoplasm | 6.3.1.2 | 879296.3.1211_18.peg | -
glutamate dehydrogenase (NADP) | L-glutamate + H2O + NADP+ <-> 2-Oxoglutarate + H+ + NADPH + Ammonium | cytoplasm | 1.4.1.4 | - | -

Subsystem: Glutamate metabolism